# Metabolic pathways - Acholeplasma hippikon (part 1 of 3)
KEGG pathway ahk01100
Organism: Acholeplasma hippikon (Prokaryotes > Bacteria > Mycoplasmatota > Acholeplasma)
Genes are placed on KEGG's reference pathway by orthology. The organism may not use every step.
Only part of this genome's gene assignments is listed here.
Class: Pathway map

## Fatty acid biosynthesis, elongation (module M00083, complete in this genome)
1. Acetyl-[acyl-carrier protein] + Malonyl-[acyl-carrier protein] <=> Acetoacetyl-[acp]. Acetyl-[acyl-carrier protein] + Malonyl-[acyl-carrier protein] <=> Acetoacetyl-[acp] + CO2 + Acyl-carrier protein (R04355, EC 2.3.1.179). Catalysed by 3-oxoacyl-[acyl-carrier-protein] synthase II: fabF (NCTC10172_00171).
2. Acetoacetyl-[acp] <=> (3R)-3-Hydroxybutanoyl-[acyl-carrier protein]. (3R)-3-Hydroxybutanoyl-[acyl-carrier protein] + NADP+ <=> Acetoacetyl-[acp] + NADPH + H+ (R04533, EC 1.1.1.100). Catalysed by 3-oxoacyl-[acyl-carrier protein] reductase: fabG_1 (NCTC10172_00170), fabG_2 (NCTC10172_00736).
3. (3R)-3-Hydroxybutanoyl-[acyl-carrier protein] <=> But-2-enoyl-[acyl-carrier protein]. (3R)-3-Hydroxybutanoyl-[acyl-carrier protein] <=> But-2-enoyl-[acyl-carrier protein] + H2O (R04428, EC 4.2.1.59). Catalysed by 3-hydroxyacyl-[acyl-carrier-protein] dehydratase: fabZ (NCTC10172_00172).
4. But-2-enoyl-[acyl-carrier protein] <=> Butyryl-[acp]. Butyryl-[acp] + NAD+ <=> But-2-enoyl-[acyl-carrier protein] + NADH + H+ (R04429, EC 1.3.1.9). Catalysed by enoyl-[acyl-carrier protein] reductase II: NCTC10172_00168.
5. Butyryl-[acp] + Malonyl-[acyl-carrier protein] <=> 3-Oxohexanoyl-[acp]. Butyryl-[acp] + Malonyl-[acyl-carrier protein] <=> 3-Oxohexanoyl-[acp] + CO2 + Acyl-carrier protein (R04952, EC 2.3.1.179). Catalysed by 3-oxoacyl-[acyl-carrier-protein] synthase II: fabF.
6. 3-Oxohexanoyl-[acp] <=> (3R)-3-Hydroxyhexanoyl-[acyl-carrier protein]. (3R)-3-Hydroxyhexanoyl-[acyl-carrier protein] + NADP+ <=> 3-Oxohexanoyl-[acp] + NADPH + H+ (R04953, EC 1.1.1.100). Catalysed by 3-oxoacyl-[acyl-carrier protein] reductase: fabG_1, fabG_2.
7. (3R)-3-Hydroxyhexanoyl-[acyl-carrier protein] <=> trans-Hex-2-enoyl-[acp]. (3R)-3-Hydroxyhexanoyl-[acyl-carrier protein] <=> trans-Hex-2-enoyl-[acp] + H2O (R04954, EC 4.2.1.59). Catalysed by 3-hydroxyacyl-[acyl-carrier-protein] dehydratase: fabZ.
8. trans-Hex-2-enoyl-[acp] <=> Hexanoyl-[acp]. Hexanoyl-[acp] + NAD+ <=> trans-Hex-2-enoyl-[acp] + NADH + H+ (R04955, EC 1.3.1.9). Catalysed by enoyl-[acyl-carrier protein] reductase II: NCTC10172_00168.
9. Hexanoyl-[acp] + Malonyl-[acyl-carrier protein] <=> 3-Oxooctanoyl-[acp]. Hexanoyl-[acp] + Malonyl-[acyl-carrier protein] <=> 3-Oxooctanoyl-[acp] + CO2 + Acyl-carrier protein (R04957, EC 2.3.1.179). Catalysed by 3-oxoacyl-[acyl-carrier-protein] synthase II: fabF.
10. 3-Oxooctanoyl-[acp] <=> (3R)-3-Hydroxyoctanoyl-[acyl-carrier protein]. (3R)-3-Hydroxyoctanoyl-[acyl-carrier protein] + NADP+ <=> 3-Oxooctanoyl-[acp] + NADPH + H+ (R04536, EC 1.1.1.100). Catalysed by 3-oxoacyl-[acyl-carrier protein] reductase: fabG_1, fabG_2.
11. (3R)-3-Hydroxyoctanoyl-[acyl-carrier protein] <=> trans-Oct-2-enoyl-[acp]. (3R)-3-Hydroxyoctanoyl-[acyl-carrier protein] <=> trans-Oct-2-enoyl-[acp] + H2O (R04537, EC 4.2.1.59). Catalysed by 3-hydroxyacyl-[acyl-carrier-protein] dehydratase: fabZ.
12. trans-Oct-2-enoyl-[acp] <=> Octanoyl-[acp]. Octanoyl-[acp] + NAD+ <=> trans-Oct-2-enoyl-[acp] + NADH + H+ (R04958, EC 1.3.1.9). Catalysed by enoyl-[acyl-carrier protein] reductase II: NCTC10172_00168.
13. Octanoyl-[acp] + Malonyl-[acyl-carrier protein] <=> 3-Oxodecanoyl-[acp]. Octanoyl-[acp] + Malonyl-[acyl-carrier protein] <=> 3-Oxodecanoyl-[acp] + CO2 + Acyl-carrier protein (R04960, EC 2.3.1.179). Catalysed by 3-oxoacyl-[acyl-carrier-protein] synthase II: fabF.
14. 3-Oxodecanoyl-[acp] <=> (3R)-3-Hydroxydecanoyl-[acyl-carrier protein]. (3R)-3-Hydroxydecanoyl-[acyl-carrier protein] + NADP+ <=> 3-Oxodecanoyl-[acp] + NADPH (R04534, EC 1.1.1.100). Catalysed by 3-oxoacyl-[acyl-carrier protein] reductase: fabG_1, fabG_2.
15. (3R)-3-Hydroxydecanoyl-[acyl-carrier protein] <=> trans-Dec-2-enoyl-[acp]. (3R)-3-Hydroxydecanoyl-[acyl-carrier protein] <=> trans-Dec-2-enoyl-[acp] + H2O (R04535, EC 4.2.1.59). Catalysed by 3-hydroxyacyl-[acyl-carrier-protein] dehydratase: fabZ.
16. trans-Dec-2-enoyl-[acp] <=> Decanoyl-[acp]. Decanoyl-[acp] + NAD+ <=> trans-Dec-2-enoyl-[acp] + NADH + H+ (R04961, EC 1.3.1.9). Catalysed by enoyl-[acyl-carrier protein] reductase II: NCTC10172_00168.
17. Decanoyl-[acp] + Malonyl-[acyl-carrier protein] <=> 3-Oxododecanoyl-[acp]. Decanoyl-[acp] + Malonyl-[acyl-carrier protein] <=> 3-Oxododecanoyl-[acp] + CO2 + Acyl-carrier protein (R04963, EC 2.3.1.179). Catalysed by 3-oxoacyl-[acyl-carrier-protein] synthase II: fabF.
18. 3-Oxododecanoyl-[acp] <=> (3R)-3-Hydroxydodecanoyl-[acyl-carrier protein]. (3R)-3-Hydroxydodecanoyl-[acyl-carrier protein] + NADP+ <=> 3-Oxododecanoyl-[acp] + NADPH + H+ (R04964, EC 1.1.1.100). Catalysed by 3-oxoacyl-[acyl-carrier protein] reductase: fabG_1, fabG_2.
19. (3R)-3-Hydroxydodecanoyl-[acyl-carrier protein] <=> trans-Dodec-2-enoyl-[acp]. (3R)-3-Hydroxydodecanoyl-[acyl-carrier protein] <=> trans-Dodec-2-enoyl-[acp] + H2O (R04965, EC 4.2.1.59). Catalysed by 3-hydroxyacyl-[acyl-carrier-protein] dehydratase: fabZ.
20. trans-Dodec-2-enoyl-[acp] <=> Dodecanoyl-[acyl-carrier protein]. Dodecanoyl-[acyl-carrier protein] + NAD+ <=> trans-Dodec-2-enoyl-[acp] + NADH + H+ (R04724, EC 1.3.1.9). Catalysed by enoyl-[acyl-carrier protein] reductase II: NCTC10172_00168.
21. Dodecanoyl-[acyl-carrier protein] + Malonyl-[acyl-carrier protein] <=> 3-Oxotetradecanoyl-[acp]. Dodecanoyl-[acyl-carrier protein] + Malonyl-[acyl-carrier protein] <=> 3-Oxotetradecanoyl-[acp] + CO2 + Acyl-carrier protein (R04726, EC 2.3.1.179). Catalysed by 3-oxoacyl-[acyl-carrier-protein] synthase II: fabF.
22. 3-Oxotetradecanoyl-[acp] <=> (3R)-3-Hydroxytetradecanoyl-[acyl-carrier protein]. (3R)-3-Hydroxytetradecanoyl-[acyl-carrier protein] + NADP+ <=> 3-Oxotetradecanoyl-[acp] + NADPH + H+ (R04566, EC 1.1.1.100). Catalysed by 3-oxoacyl-[acyl-carrier protein] reductase: fabG_1, fabG_2.
23. (3R)-3-Hydroxytetradecanoyl-[acyl-carrier protein] <=> trans-Tetradec-2-enoyl-[acp]. (3R)-3-Hydroxytetradecanoyl-[acyl-carrier protein] <=> trans-Tetradec-2-enoyl-[acp] + H2O (R04568, EC 4.2.1.59). Catalysed by 3-hydroxyacyl-[acyl-carrier-protein] dehydratase: fabZ.
24. trans-Tetradec-2-enoyl-[acp] <=> Tetradecanoyl-[acp]. Tetradecanoyl-[acp] + NAD+ <=> trans-Tetradec-2-enoyl-[acp] + NADH + H+ (R04966, EC 1.3.1.9). Catalysed by enoyl-[acyl-carrier protein] reductase II: NCTC10172_00168.
25. Tetradecanoyl-[acp] + Malonyl-[acyl-carrier protein] <=> 3-Oxohexadecanoyl-[acp]. Tetradecanoyl-[acp] + Malonyl-[acyl-carrier protein] <=> 3-Oxohexadecanoyl-[acp] + CO2 + Acyl-carrier protein (R04968, EC 2.3.1.179). Catalysed by 3-oxoacyl-[acyl-carrier-protein] synthase II: fabF.
26. 3-Oxohexadecanoyl-[acp] <=> (3R)-3-Hydroxypalmitoyl-[acyl-carrier protein]. (3R)-3-Hydroxypalmitoyl-[acyl-carrier protein] + NADP+ <=> 3-Oxohexadecanoyl-[acp] + NADPH + H+ (R04543, EC 1.1.1.100). Catalysed by 3-oxoacyl-[acyl-carrier protein] reductase: fabG_1, fabG_2.
27. (3R)-3-Hydroxypalmitoyl-[acyl-carrier protein] <=> trans-Hexadec-2-enoyl-[acp]. (3R)-3-Hydroxypalmitoyl-[acyl-carrier protein] <=> trans-Hexadec-2-enoyl-[acp] + H2O (R04544, EC 4.2.1.59). Catalysed by 3-hydroxyacyl-[acyl-carrier-protein] dehydratase: fabZ.
28. trans-Hexadec-2-enoyl-[acp] <=> Hexadecanoyl-[acp]. Hexadecanoyl-[acp] + NAD+ <=> trans-Hexadec-2-enoyl-[acp] + NADH + H+ (R04969, EC 1.3.1.9). Catalysed by enoyl-[acyl-carrier protein] reductase II: NCTC10172_00168.

## Glycolysis, core module involving three-carbon compounds (module M00002, complete in this genome)
1. Glycerone phosphate <=> D-Glyceraldehyde 3-phosphate. D-Glyceraldehyde 3-phosphate <=> Glycerone phosphate (R01015, EC 5.3.1.1). Catalysed by triosephosphate isomerase (TIM): tpiA (NCTC10172_01241).
2. D-Glyceraldehyde 3-phosphate <=> 3-Phospho-D-glyceroyl phosphate. D-Glyceraldehyde 3-phosphate + Orthophosphate + NAD+ <=> 3-Phospho-D-glyceroyl phosphate + NADH + H+ (R01061, EC 1.2.1.12). Catalysed by glyceraldehyde 3-phosphate dehydrogenase (phosphorylating): gapA (NCTC10172_01263).
3. 3-Phospho-D-glyceroyl phosphate <=> 3-Phospho-D-glycerate. ATP + 3-Phospho-D-glycerate <=> ADP + 3-Phospho-D-glyceroyl phosphate (R01512, EC 2.7.2.3). Catalysed by phosphoglycerate kinase: pgk (NCTC10172_01238).
4. 3-Phospho-D-glycerate <=> 2-Phospho-D-glycerate. 2-Phospho-D-glycerate <=> 3-Phospho-D-glycerate (R01518, EC 5.4.2.11, 5.4.2.12). Catalysed by 2,3-bisphosphoglycerate-dependent phosphoglycerate mutase: NCTC10172_00087; 2,3-bisphosphoglycerate-independent phosphoglycerate mutase: pgm (NCTC10172_00624).
5. 2-Phospho-D-glycerate <=> Phosphoenolpyruvate. 2-Phospho-D-glycerate <=> Phosphoenolpyruvate + H2O (R00658, EC 4.2.1.11). Catalysed by enolase 1/2/3: eno (NCTC10172_00621).
6. Phosphoenolpyruvate <=> Pyruvate. ATP + Pyruvate <=> ADP + Phosphoenolpyruvate (R00200, EC 2.7.1.40). Catalysed by pyruvate kinase: pyk (NCTC10172_01343).

## C1-unit interconversion, prokaryotes (module M00140, complete in this genome)
1. Tetrahydrofolate <=> 5,10-Methylenetetrahydrofolate. 5,10-Methylenetetrahydrofolate + Glycine + H2O <=> Tetrahydrofolate + L-Serine (R00945, EC 2.1.2.1). Catalysed by glycine hydroxymethyltransferase: glyA (NCTC10172_01049).
2. 5,10-Methylenetetrahydrofolate <=> 5,10-Methenyltetrahydrofolate. 5,10-Methylenetetrahydrofolate + NADP+ <=> 5,10-Methenyltetrahydrofolate + NADPH (R01220, EC 1.5.1.5). Catalysed by methylenetetrahydrofolate dehydrogenase (NADP+) / methenyltetrahydrofolate cyclohydrolase: folD (NCTC10172_01055).
3. 5,10-Methenyltetrahydrofolate <=> 10-Formyltetrahydrofolate. 5,10-Methenyltetrahydrofolate + H2O <=> 10-Formyltetrahydrofolate + H+ (R01655, EC 3.5.4.9). Catalysed by methylenetetrahydrofolate dehydrogenase (NADP+) / methenyltetrahydrofolate cyclohydrolase: folD.
4. 10-Formyltetrahydrofolate <=> Tetrahydrofolate. Tetrahydrofolate + Formate + ATP <=> ADP + Orthophosphate + 10-Formyltetrahydrofolate (R00943, EC 6.3.4.3). Catalysed by formate--tetrahydrofolate ligase: fhs (NCTC10172_01056).

## Glycine cleavage system (module M00621, complete in this genome)
1. Glycine + Lipoylprotein <=> [Protein]-S8-aminomethyldihydrolipoyllysine + CO2 (R03425, EC 1.4.4.2). Catalysed by glycine cleavage system P protein (glycine dehydrogenase) subunit 1: gcvPA (NCTC10172_00629); glycine cleavage system P protein (glycine dehydrogenase) subunit 2: gcvPB (NCTC10172_00630).
2. [Protein]-S8-aminomethyldihydrolipoyllysine + Tetrahydrofolate <=> Dihydrolipoylprotein + 5,10-Methylenetetrahydrofolate + Ammonia (R04125, EC 2.1.2.10). Catalysed by glycine cleavage system T protein (aminomethyltransferase): gcvT (NCTC10172_00627).
3. Dihydrolipoylprotein <=> Lipoylprotein. Dihydrolipoylprotein + NAD+ <=> Lipoylprotein + NADH + H+ (R03815, EC 1.8.1.4). Catalysed by dihydrolipoyl dehydrogenase: pdhD (NCTC10172_01170).
4. From the substrate of step 2: Glycine + Tetrahydrofolate <=> Ammonia + 5,10-Methylenetetrahydrofolate. Glycine + Tetrahydrofolate + NAD+ <=> 5,10-Methylenetetrahydrofolate + Ammonia + CO2 + NADH + H+ (R01221, EC 1.4.1.27). Catalysed by glycine cleavage system P protein (glycine dehydrogenase) subunit 1: gcvPA; glycine cleavage system P protein (glycine dehydrogenase) subunit 2: gcvPB; dihydrolipoyl dehydrogenase: pdhD; glycine cleavage system T protein (aminomethyltransferase): gcvT; glycine cleavage system H protein: gcvH (NCTC10172_00628).

## Fatty acid biosynthesis, initiation (module M00082, complete in this genome)
1. Acetyl-CoA <=> Malonyl-CoA. ATP + Acetyl-CoA + HCO3- <=> ADP + Orthophosphate + Malonyl-CoA (R00742, EC 6.4.1.2). Catalysed by acetyl-CoA carboxylase, biotin carboxylase subunit: accC (NCTC10172_00164); acetyl-CoA carboxylase carboxyl transferase subunit alpha: accA (NCTC10172_00166); acetyl-CoA carboxylase carboxyl transferase subunit beta: accD (NCTC10172_00165); acetyl-CoA carboxylase biotin carboxyl carrier protein: accB (NCTC10172_00163).
2. Malonyl-CoA <=> Malonyl-[acyl-carrier protein]. Malonyl-CoA + Acyl-carrier protein <=> CoA + Malonyl-[acyl-carrier protein] (R01626, EC 2.3.1.39). Catalysed by [acyl-carrier-protein] S-malonyltransferase: fabD (NCTC10172_00169).
3. From the substrate of step 1: Acetyl-CoA <=> Acetyl-[acyl-carrier protein]. Reaction R01624.
4. Acetyl-[acyl-carrier protein] + Malonyl-[acyl-carrier protein] <=> Acetoacetyl-[acp]. Reaction R04355 (fabF), as in step 1 of module M00083.
Alternative to steps 3-4: Acetyl-CoA + Malonyl-[acyl-carrier protein] <=> Acetoacetyl-[acp]. Acetyl-CoA + Malonyl-[acyl-carrier protein] <=> Acetoacetyl-[acp] + CoA + CO2 (R10707, EC 2.3.1.180). Catalysed by 3-oxoacyl-[acyl-carrier-protein] synthase III: fabH_1 (NCTC10172_00167), fabH_2 (NCTC10172_00735).

## dTDP-L-Rha biosynthesis, Glc-1P => dTDP-L-Rha (module M00793, complete in this genome)
1. D-Glucose 1-phosphate <=> dTDP-glucose. dTTP + D-Glucose 1-phosphate <=> Diphosphate + dTDP-glucose (R02328, EC 2.7.7.24). Catalysed by glucose-1-phosphate thymidylyltransferase: galU (NCTC10172_01362).
2. dTDP-glucose <=> dTDP-4-oxo-6-deoxy-D-glucose. dTDP-glucose <=> dTDP-4-oxo-6-deoxy-D-glucose + H2O (R06513, EC 4.2.1.46). Catalysed by dTDP-glucose 4,6-dehydratase: rffG_2 (NCTC10172_01364).
3. dTDP-4-oxo-6-deoxy-D-glucose <=> dTDP-4-dehydro-beta-L-rhamnose (R06514, EC 5.1.3.13). Catalysed by dTDP-4-dehydrorhamnose 3,5-epimerase: rmlC (NCTC10172_01363).
4. dTDP-4-dehydro-beta-L-rhamnose <=> dTDP-L-rhamnose. dTDP-L-rhamnose + NADP+ <=> dTDP-4-dehydro-beta-L-rhamnose + NADPH + H+ (R02777, EC 1.1.1.133). Catalysed by dTDP-4-dehydrorhamnose reductase: rmlD (NCTC10172_01365).

## Glycogen biosynthesis, glucose-1P => glycogen/starch (module M00854, complete in this genome)
1. D-Glucose 1-phosphate <=> UDP-glucose. UTP + D-Glucose 1-phosphate <=> Diphosphate + UDP-glucose (R00289, EC 2.7.7.9). Catalysed by UTP--glucose-1-phosphate uridylyltransferase: gtaB_2 (NCTC10172_00544).
2. UDP-glucose <=> Amylose. Reaction R00292.
3. From the substrate of step 1: D-Glucose 1-phosphate <=> ADP-glucose. ATP + D-Glucose 1-phosphate <=> Diphosphate + ADP-glucose (R00948, EC 2.7.7.27). Catalysed by glucose-1-phosphate adenylyltransferase: gtaB_1 (NCTC10172_00366).
4. ADP-glucose <=> Amylose. ADP-glucose + Amylose <=> ADP + Amylose (R02421, EC 2.4.1.21). Catalysed by starch synthase: glgA1 (NCTC10172_00365).
5. Amylose <=> Starch (R02110, EC 2.4.1.18). Catalysed by 1,4-alpha-glucan branching enzyme: glgB (NCTC10172_00281).

## Phosphate acetyltransferase-acetate kinase pathway, acetyl-CoA => acetate (module M00579, complete in this genome)
1. Acetyl-CoA <=> Acetyl phosphate. Acetyl-CoA + Orthophosphate <=> CoA + Acetyl phosphate (R00230, EC 2.3.1.8). Catalysed by putative phosphotransacetylase: pduL (NCTC10172_01071).
2. Acetyl phosphate <=> Acetate. ATP + Acetate <=> ADP + Acetyl phosphate (R00315, EC 2.7.2.1). Catalysed by acetate kinase: ackA_1 (NCTC10172_00242), ackA_2 (NCTC10172_00731).

## Glycogen degradation, glycogen => glucose-6P (module M00855, complete in this genome)
1. Starch <=> D-Glucose 1-phosphate. Starch + Orthophosphate <=> Amylose + D-Glucose 1-phosphate (R02111, EC 2.4.1.1). Catalysed by glycogen phosphorylase: malP (NCTC10172_00280); 4-alpha-glucanotransferase: malQ (NCTC10172_00353); pullulanase: amyX (NCTC10172_00283).
2. D-Glucose 1-phosphate <=> D-Glucose 6-phosphate (R08639, EC 5.4.2.2). Catalysed by phosphoglucomutase: pgcA (NCTC10172_00554).

## UDP-GlcA/GalA biosynthesis, UDP-Glc => UDP-GlcA => UDP-GalA (module M00999, complete in this genome)
1. UDP-glucose <=> UDP-glucuronate. UDP-glucose + H2O + 2 NAD+ <=> UDP-glucuronate + 2 NADH + 2 H+ (R00286, EC 1.1.1.22). Catalysed by UDPglucose 6-dehydrogenase: ugd (NCTC10172_01354).
2. UDP-glucuronate <=> UDP-D-galacturonate (R01385, EC 5.1.3.6). Catalysed by UDP-glucuronate 4-epimerase: rffG_1 (NCTC10172_01355).

## Pentose phosphate pathway (Pentose phosphate cycle) (module M00004, partly present)
1. beta-D-Glucose 6-phosphate <=> D-Glucono-1,5-lactone 6-phosphate. beta-D-Glucose 6-phosphate + NADP+ <=> D-Glucono-1,5-lactone 6-phosphate + NADPH + H+ (R02736, EC 1.1.1.363, 1.1.1.49). Catalysed by glucose-6-phosphate 1-dehydrogenase: zwf (NCTC10172_00035). Alternatively: beta-D-Glucose 6-phosphate + NAD+ <=> D-Glucono-1,5-lactone 6-phosphate + NADH + H+ (R10907, EC 1.1.1.363). Catalysed by glucose-6-phosphate 1-dehydrogenase: zwf.
2. D-Glucono-1,5-lactone 6-phosphate <=> 6-Phospho-D-gluconate. Reaction R02035.
3. 6-Phospho-D-gluconate <=> D-Ribulose 5-phosphate. 6-Phospho-D-gluconate + NADP+ <=> D-Ribulose 5-phosphate + CO2 + NADPH + H+ (R01528, EC 1.1.1.44). Catalysed by 6-phosphogluconate dehydrogenase: gnd (NCTC10172_00034). Alternatively: 6-Phospho-D-gluconate + NAD+ <=> D-Ribulose 5-phosphate + CO2 + NADH + H+ (R10221, EC 1.1.1.343). Catalysed by 6-phosphogluconate dehydrogenase: gnd.
4. D-Ribulose 5-phosphate <=> D-Xylulose 5-phosphate (R01529, EC 5.1.3.1). Catalysed by ribulose-phosphate 3-epimerase: rpe (NCTC10172_00860).
5. From the product of step 3: D-Ribulose 5-phosphate <=> D-Ribose 5-phosphate. D-Ribose 5-phosphate <=> D-Ribulose 5-phosphate (R01056, EC 5.3.1.6). Catalysed by ribose 5-phosphate isomerase B: rpiB (NCTC10172_00917).
6. D-Ribose 5-phosphate + D-Xylulose 5-phosphate <=> Sedoheptulose 7-phosphate + D-Glyceraldehyde 3-phosphate. Sedoheptulose 7-phosphate + D-Glyceraldehyde 3-phosphate <=> D-Ribose 5-phosphate + D-Xylulose 5-phosphate (R01641, EC 2.2.1.1). Catalysed by transketolase: tkt (NCTC10172_01034).
7. Sedoheptulose 7-phosphate + D-Glyceraldehyde 3-phosphate <=> D-Erythrose 4-phosphate + D-Fructose 6-phosphate. Reaction R08575.
8. D-Erythrose 4-phosphate + D-Xylulose 5-phosphate <=> D-Fructose 6-phosphate + D-Glyceraldehyde 3-phosphate. D-Fructose 6-phosphate + D-Glyceraldehyde 3-phosphate <=> D-Erythrose 4-phosphate + D-Xylulose 5-phosphate (R01067, EC 2.2.1.1). Catalysed by transketolase: tkt.
9. D-Fructose 6-phosphate <=> alpha-D-Glucose 6-phosphate. alpha-D-Glucose 6-phosphate <=> D-Fructose 6-phosphate (R13199, EC 5.3.1.9). Catalysed by glucose-6-phosphate isomerase: pgi (NCTC10172_01138).
10. alpha-D-Glucose 6-phosphate <=> beta-D-Glucose 6-phosphate (R02739, EC 5.3.1.9). Catalysed by glucose-6-phosphate isomerase: pgi.

## Glycolysis (Embden-Meyerhof pathway), glucose => pyruvate (module M00001, partly present)
1. alpha-D-Glucose <=> alpha-D-Glucose 6-phosphate. Reaction R01786 or R02189 or R09085.
2. alpha-D-Glucose 6-phosphate <=> D-Fructose 6-phosphate. Reaction R13199 (pgi), as in step 9 of module M00004.
3. D-Fructose 6-phosphate <=> D-Fructose 1,6-bisphosphate. ATP + D-Fructose 6-phosphate <=> ADP + D-Fructose 1,6-bisphosphate (R00756, EC 2.7.1.11). Catalysed by 6-phosphofructokinase 1: pfkA_2 (NCTC10172_01342); ATP-dependent phosphofructokinase / diphosphate-dependent phosphofructokinase: pfkA_1 (NCTC10172_01341).
4. D-Fructose 1,6-bisphosphate <=> Glycerone phosphate + D-Glyceraldehyde 3-phosphate (R01068, EC 4.1.2.13). Catalysed by fructose-bisphosphate aldolase, class II: fba (NCTC10172_01108).
5. Glycerone phosphate <=> D-Glyceraldehyde 3-phosphate. Reaction R01015 (tpiA), as in step 1 of module M00002.
6. D-Glyceraldehyde 3-phosphate <=> 3-Phospho-D-glyceroyl phosphate. Reaction R01061 (gapA), as in step 2 of module M00002.
7. 3-Phospho-D-glyceroyl phosphate <=> 3-Phospho-D-glycerate. Reaction R01512 (pgk), as in step 3 of module M00002.
8. 3-Phospho-D-glycerate <=> 2-Phospho-D-glycerate. Reaction R01518 (NCTC10172_00087, pgm), as in step 4 of module M00002.
9. 2-Phospho-D-glycerate <=> Phosphoenolpyruvate. Reaction R00658 (eno), as in step 5 of module M00002.
10. Phosphoenolpyruvate <=> Pyruvate. Reaction R00200 (pyk), as in step 6 of module M00002.

## Shikimate pathway, phosphoenolpyruvate + erythrose-4P => chorismate (module M00022, partly present)
1. Phosphoenolpyruvate + D-Erythrose 4-phosphate <=> 2-Dehydro-3-deoxy-D-arabino-heptonate 7-phosphate. Phosphoenolpyruvate + D-Erythrose 4-phosphate + H2O <=> 2-Dehydro-3-deoxy-D-arabino-heptonate 7-phosphate + Orthophosphate (R01826, EC 2.5.1.54). Catalysed by 3-deoxy-7-phosphoheptulonate synthase: aroF (NCTC10172_00903).
2. 2-Dehydro-3-deoxy-D-arabino-heptonate 7-phosphate <=> 3-Dehydroquinate. 2-Dehydro-3-deoxy-D-arabino-heptonate 7-phosphate <=> 3-Dehydroquinate + Orthophosphate (R03083, EC 4.2.3.4). Catalysed by 3-dehydroquinate synthase: aroB (NCTC10172_00901).
3. 3-Dehydroquinate <=> 3-Dehydroshikimate. 3-Dehydroquinate <=> 3-Dehydroshikimate + H2O (R03084, EC 4.2.1.10). Catalysed by 3-dehydroquinate dehydratase II: aroQ (NCTC10172_00585).
4. 3-Dehydroshikimate <=> Shikimate. Reaction R02413.
5. Shikimate <=> Shikimate 3-phosphate. ATP + Shikimate <=> ADP + Shikimate 3-phosphate (R02412, EC 2.7.1.71). Catalysed by shikimate kinase: aroL (NCTC10172_00586).
6. Shikimate 3-phosphate <=> 5-O-(1-Carboxyvinyl)-3-phosphoshikimate. Phosphoenolpyruvate + Shikimate 3-phosphate <=> Orthophosphate + 5-O-(1-Carboxyvinyl)-3-phosphoshikimate (R03460, EC 2.5.1.19). Catalysed by 3-phosphoshikimate 1-carboxyvinyltransferase: aroA (NCTC10172_00900).
7. 5-O-(1-Carboxyvinyl)-3-phosphoshikimate <=> Chorismate. 5-O-(1-Carboxyvinyl)-3-phosphoshikimate <=> Chorismate + Orthophosphate (R01714, EC 4.2.3.5). Catalysed by chorismate synthase: aroC (NCTC10172_00897).

## Pimeloyl-ACP biosynthesis, BioC-BioH pathway, malonyl-ACP => pimeloyl-ACP (module M00572, partly present)
1. Malonyl-[acyl-carrier protein] <=> Malonyl-[acp] methyl ester. Reaction R09543.
2. Malonyl-[acp] methyl ester <=> 3-Ketoglutaryl-[acp] methyl ester. Malonyl-[acp] methyl ester + Malonyl-[acyl-carrier protein] <=> 3-Ketoglutaryl-[acp] methyl ester + CO2 + Acyl-carrier protein (R10115, EC 2.3.1.179). Catalysed by 3-oxoacyl-[acyl-carrier-protein] synthase II: fabF.
3. 3-Ketoglutaryl-[acp] methyl ester <=> 3-Hydroxyglutaryl-[acp] methyl ester. 3-Ketoglutaryl-[acp] methyl ester + NADPH + H+ <=> 3-Hydroxyglutaryl-[acp] methyl ester + NADP+ (R10116, EC 1.1.1.100). Catalysed by 3-oxoacyl-[acyl-carrier protein] reductase: fabG_1, fabG_2.
4. 3-Hydroxyglutaryl-[acp] methyl ester <=> Enoylglutaryl-[acp] methyl ester. 3-Hydroxyglutaryl-[acp] methyl ester <=> Enoylglutaryl-[acp] methyl ester + H2O (R10117, EC 4.2.1.59). Catalysed by 3-hydroxyacyl-[acyl-carrier-protein] dehydratase: fabZ.
5. Enoylglutaryl-[acp] methyl ester <=> Glutaryl-[acp] methyl ester. Reaction R10118.
6. Glutaryl-[acp] methyl ester <=> 3-Ketopimeloyl-[acp] methyl ester. Glutaryl-[acp] methyl ester + Malonyl-[acyl-carrier protein] <=> 3-Ketopimeloyl-[acp] methyl ester + CO2 + Acyl-carrier protein (R10119, EC 2.3.1.179). Catalysed by 3-oxoacyl-[acyl-carrier-protein] synthase II: fabF.
7. 3-Ketopimeloyl-[acp] methyl ester <=> 3-Hydroxypimeloyl-[acp] methyl ester. 3-Ketopimeloyl-[acp] methyl ester + NADPH + H+ <=> 3-Hydroxypimeloyl-[acp] methyl ester + NADP+ (R10120, EC 1.1.1.100). Catalysed by 3-oxoacyl-[acyl-carrier protein] reductase: fabG_1, fabG_2.
8. 3-Hydroxypimeloyl-[acp] methyl ester <=> Enoylpimeloyl-[acp] methyl ester. 3-Hydroxypimeloyl-[acp] methyl ester <=> Enoylpimeloyl-[acp] methyl ester + H2O (R10121, EC 4.2.1.59). Catalysed by 3-hydroxyacyl-[acyl-carrier-protein] dehydratase: fabZ.
9. Enoylpimeloyl-[acp] methyl ester <=> Pimeloyl-[acyl-carrier protein] methyl ester. Reaction R10122.
10. Pimeloyl-[acyl-carrier protein] methyl ester <=> Pimeloyl-[acyl-carrier protein]. Reaction R09725.

## Deoxyribonucleotide biosynthesis, ADP/GDP/CDP/UDP => dATP/dGTP/dCTP/dUTP (module M00053, partly present)
1. ADP <=> dADP. dADP + Thioredoxin disulfide + H2O <=> Thioredoxin + ADP (R02017, EC 1.17.4.1). Catalysed by ribonucleoside-diphosphate reductase alpha chain: nrdE2 (NCTC10172_01181); ribonucleoside-diphosphate reductase beta chain: nrdF2 (NCTC10172_01182).
2. dADP <=> dATP. Reaction R01137.
3. New starting compound: GDP <=> dGDP. dGDP + Thioredoxin disulfide + H2O <=> GDP + Thioredoxin (R02019, EC 1.17.4.1). Catalysed by ribonucleoside-diphosphate reductase alpha chain: nrdE2; ribonucleoside-diphosphate reductase beta chain: nrdF2.
4. dGDP <=> dGTP. Reaction R01857.
5. New starting compound: CDP <=> dCDP. dCDP + Thioredoxin disulfide + H2O <=> Thioredoxin + CDP (R02024, EC 1.17.4.1). Catalysed by ribonucleoside-diphosphate reductase alpha chain: nrdE2; ribonucleoside-diphosphate reductase beta chain: nrdF2.
6. dCDP <=> dCTP. Reaction R02326.
7. New starting compound: UDP <=> dUDP. dUDP + Thioredoxin disulfide + H2O <=> Thioredoxin + UDP (R02018, EC 1.17.4.1). Catalysed by ribonucleoside-diphosphate reductase alpha chain: nrdE2; ribonucleoside-diphosphate reductase beta chain: nrdF2.
8. dUDP <=> dUTP. Reaction R02331.

## C5 isoprenoid biosynthesis, mevalonate pathway (module M00095, partly present)
1. Acetyl-CoA <=> Acetoacetyl-CoA. 2 Acetyl-CoA <=> CoA + Acetoacetyl-CoA (R00238, EC 2.3.1.9). Catalysed by acetyl-CoA C-acetyltransferase: thlA_1 (NCTC10172_00243), thlA_2 (NCTC10172_00737).
2. Acetoacetyl-CoA + Acetyl-CoA <=> (S)-3-Hydroxy-3-methylglutaryl-CoA. (S)-3-Hydroxy-3-methylglutaryl-CoA + CoA <=> Acetyl-CoA + H2O + Acetoacetyl-CoA (R01978, EC 2.3.3.10). Catalysed by hydroxymethylglutaryl-CoA synthase: pksG (NCTC10172_00894).
3. (S)-3-Hydroxy-3-methylglutaryl-CoA <=> (R)-Mevalonate. Reaction R02082.
4. (R)-Mevalonate <=> (R)-5-Phosphomevalonate. ATP + (R)-Mevalonate <=> ADP + (R)-5-Phosphomevalonate (R02245, EC 2.7.1.36). Catalysed by mevalonate kinase: galK (NCTC10172_00504).
5. (R)-5-Phosphomevalonate <=> (R)-5-Diphosphomevalonate. Reaction R03245.
6. (R)-5-Diphosphomevalonate <=> Isopentenyl diphosphate. Reaction R01121.
7. Isopentenyl diphosphate <=> Dimethylallyl diphosphate (R01123, EC 5.3.3.2). Catalysed by isopentenyl-diphosphate Delta-isomerase: fni (NCTC10172_00501).

## Pyrimidine deoxyribonucleotide biosynthesis, UDP => dTTP (module M00938, partly present)
1. UDP <=> dUDP. Reaction R02018 (nrdE2, nrdF2), as in step 7 of module M00053.
2. dUDP <=> dUTP. Reaction R02331.
3. dUTP <=> dUMP. dUTP + H2O <=> dUMP + Diphosphate (R02100, EC 3.6.1.23). Catalysed by dUTP diphosphatase: dut (NCTC10172_01271).
4. dUMP <=> dTMP. dUMP + 5,10-Methylenetetrahydrofolate <=> Dihydrofolate + dTMP (R02101, EC 2.1.1.45). Catalysed by thymidylate synthase: thyA (NCTC10172_00384).
5. dTMP <=> dTDP. ATP + dTMP <=> ADP + dTDP (R02094, EC 2.7.4.9). Catalysed by dTMP kinase: tmk (NCTC10172_00970).
6. dTDP <=> dTTP. Reaction R02093.

## Adenine ribonucleotide biosynthesis, IMP => ADP,ATP (module M00049, partly present)
1. IMP <=> N6-(1,2-Dicarboxyethyl)-AMP. GTP + IMP + L-Aspartate <=> GDP + Orthophosphate + N6-(1,2-Dicarboxyethyl)-AMP (R01135, EC 6.3.4.4). Catalysed by adenylosuccinate synthase: purA (NCTC10172_01063).
2. N6-(1,2-Dicarboxyethyl)-AMP <=> AMP. N6-(1,2-Dicarboxyethyl)-AMP <=> Fumarate + AMP (R01083, EC 4.3.2.2). Catalysed by adenylosuccinate lyase: purB (NCTC10172_00176).
3. AMP <=> ADP. ATP + AMP <=> 2 ADP (R00127, EC 2.7.4.3). Catalysed by adenylate kinase: MCYN0050 (NCTC10172_00985).
4. ADP <=> ATP. Reaction R00331.

## Pyrimidine ribonucleotide biosynthesis, UMP => UDP/UTP,CDP/CTP (module M00052, partly present)
1. UMP <=> UDP. ATP + UMP <=> ADP + UDP (R00158, EC 2.7.4.22). Catalysed by uridylate kinase: pyrH (NCTC10172_01274).
2. UDP <=> UTP. Reaction R00156.
